One subsystem of AGORA2 Staphylococcus aureus subsp aureus VRS1, a genome-scale metabolic model of Staphylococcus aureus subsp aureus VRS1, version 2.01: 6 reactions and 5 genes.

- Dimethylallyl diphosphate + Isopentenyl diphosphate -> Geranyl diphosphate + Diphosphate in the cytosol. Dimethylallyltranstransferase (EC 2.5.1.1), encoded by unknown gene and MQA_RS12495 and unknown genes.
- Geranyl diphosphate + Isopentenyl diphosphate -> Farnesyl diphosphate + Diphosphate in the cytosol. Geranyltranstransferase (EC 2.5.1.10), encoded by unknown gene and MQA_RS12495 and unknown genes.
- 2 Farnesyl diphosphate -> Dehydrosqualene + 2 Diphosphate in the cytosol. farnesyl-diphosphate:farnesyl-diphosphate farnesyltransferase (4,4-diapophytoene forming), encoded by MQA_RS17765.
- Farnesyl diphosphate + Isopentenyl diphosphate -> 2-trans,6-trans,10-trans-geranylgeranyl diphosphate(3-) + Diphosphate in the cytosol. Farnesyltranstransferase (EC 2.5.1.29), encoded by MQA_RS12240 or MQA_RS12250.
- Farnesyl diphosphate + Isopentenyl diphosphate -> Diphosphate + trans,trans,cis-Geranylgeranyl diphosphate in the cytosol. Farnesyltranstransferase (Trans, Trans, Cis-Geranylgeranyl Diphosphate-Generating) (EC 2.5.1.-), encoded by MQA_RS11220.
- CoA + (R)-mevalonate + 2 NADP+ <-> 2 H+ + Hydroxymethylglutaryl-CoA + 2 NADPH in the cytosol. (R)-Mevalonate:NADP+ Oxidoreductase (Coa Acylating) (EC 1.1.1.34), no gene assigned.

Subsystem: Cholesterol metabolism